De Novo Triacylglycerol Biosynthesis TG(i-24:0/17:0/14:0) (SMP0042627, PW043531)

Organism: Homo sapiens
Category: Metabolite Pathway / Metabolic

Summary
A triglyceride (TG, triacylglycerol, TAG, or triacylglyceride) is an ester derived from glycerol and three fatty acids. Triglycerides are the main constituents of body fat in humans and other animals, as well as vegetable fat. They are also present in the blood to enable the bidirectional transference of adipose fat and blood glucose from the liver, and are a major component of human skin oils. (Wikipedia) De novo biosynthesis of triglycerides is also known as the phosphatidic acid pathway, and it is mainly associated with the liver and adipose tissue. All membrane-localized enzymes are coloured dark green in the image. First, dihydroxyacetone phosphate (or glycerone phosphate) from glycolysis is used by the cytosolic enzyme glycerol-3-phosphate dehydrogenase [NAD(+)] to synthesize sn-glycerol 3-phosphate. Second, the mitochondrial outer membrane enzyme glycerol-3-phosphate acyltransferase esterifies an acyl-group to the sn-1 position of sn-glycerol 3-phosphate to form 1-acyl-sn-glycerol 3-phosphate (lysophosphatidic acid or LPA). The next three steps are localized to the endoplasmic reticulum membrane. The enzyme 1-acyl-sn-glycerol-3-phosphate acyltransferase converts LPA into phosphatidic acid (1,2-diacyl-sn-glycerol 3-phosphate) by esterifying an acyl-group to the sn-2 position of the glycerol backbone. Next, magnesium-dependent phosphatidate phosphatase catalyzes the conversion of phosphatidic acid into diacylglycerol. Last, the enzyme diacylglycerol O-acyltransferase synthesizes triacylglycerol from diacylglycerol and a fatty acyl-CoA.

Reactions
1. NADH + Dihydroxyacetone phosphate + Hydrogen Ion => NAD + Glycerol 3-phosphate; catalysed by Glycerol-3-phosphate dehydrogenase [NAD(+)], cytoplasmic (GPD1)
2. Isotetracosanoyl-CoA + Glycerol 3-phosphate => Coenzyme A + LPA(i-24:0/0:0); catalysed by Glycerol-3-phosphate acyltransferase 1, mitochondrial (GPAM)
3. Heptadecanoyl-CoA + LPA(i-24:0/0:0) => Coenzyme A + PA(i-24:0/17:0); catalysed by 1-acyl-sn-glycerol-3-phosphate acyltransferase alpha (AGPAT1)
4. PA(i-24:0/17:0) + Water => DG(i-24:0/17:0/0:0) + Phosphate; catalysed by Phosphatidate phosphatase LPIN1 (LPIN1)
5. DG(i-24:0/17:0/0:0) + Tetradecanoyl-CoA => Coenzyme A + TG(i-24:0/17:0/14:0); catalysed by Diacylglycerol O-acyltransferase 1 (DGAT1)

Linked pathways
Glycolysis via Dihydroxyacetone phosphate

Proteins
Glycerol-3-phosphate acyltransferase 1, mitochondrial (GPAM, Q9HCL2); Glycerol-3-phosphate dehydrogenase [NAD(+)], cytoplasmic (GPD1, P21695); 1-acyl-sn-glycerol-3-phosphate acyltransferase alpha (AGPAT1, Q99943); Diacylglycerol O-acyltransferase 1 (DGAT1, O75907); Phosphatidate phosphatase LPIN1 (LPIN1, Q14693)

Metabolites
Coenzyme A; DG(i-24:0/17:0/0:0); Dihydroxyacetone phosphate; Glycerol 3-phosphate; Heptadecanoyl-CoA; Hydrogen Ion; Isotetracosanoyl-CoA; LPA(i-24:0/0:0); NAD; NADH; PA(i-24:0/17:0); Phosphate; TG(i-24:0/17:0/14:0); Tetradecanoyl-CoA; Water

References
PMID 18238778, PMID 21873652, PMID 16214399, PMID 8944226, PMID 24549054, PMID 7772607, PMID 14702039, PMID 17974005